Pathway: Metabolic pathways - Bifidobacterium breve NCFB 2258 (part 4 of 4)
KEGG pathway bbrn01100
Organism: Bifidobacterium breve NCFB 2258 (Prokaryotes > Bacteria > Actinomycetota > Bifidobacterium)
Derived from the reference map by orthology, which does not show that the pathway is active here.

Further reactions:
UDP-N-acetylmuramoyl-L-alanyl-D-glutamyl-6-carboxy-L-lysyl-D-alanyl-D-alanine <=> Undecaprenyl-diphospho-N-acetylmuramoyl-L-alanyl-D-glutamyl-meso-2,6-diaminopimeloyl-D-alanyl-D-alanine. UDP-N-acetylmuramoyl-L-alanyl-D-glutamyl-6-carboxy-L-lysyl-D-alanyl-D-alanine + di-trans,poly-cis-Undecaprenyl phosphate <=> UMP + Undecaprenyl-diphospho-N-acetylmuramoyl-L-alanyl-D-glutamyl-meso-2,6-diaminopimeloyl-D-alanyl-D-alanine (R05630, EC 2.7.8.13). Catalysed by phospho-N-acetylmuramoyl-pentapeptide-transferase: B2258_1236.
Undecaprenyl-diphospho-N-acetylmuramoyl-L-alanyl-D-glutamyl-meso-2,6-diaminopimeloyl-D-alanyl-D-alanine <=> Undecaprenyl-diphospho-N-acetylmuramoyl-(N-acetylglucosamine)-L-alanyl-D-glutamyl-meso-2,6-diaminopimeloyl-D-alanyl-D-alanine. Undecaprenyl-diphospho-N-acetylmuramoyl-L-alanyl-D-glutamyl-meso-2,6-diaminopimeloyl-D-alanyl-D-alanine + UDP-N-acetyl-alpha-D-glucosamine <=> Undecaprenyl-diphospho-N-acetylmuramoyl-(N-acetylglucosamine)-L-alanyl-D-glutamyl-meso-2,6-diaminopimeloyl-D-alanyl-D-alanine + UDP (R05032, EC 2.4.1.227). Catalysed by UDP-N-acetylglucosamine--N-acetylmuramyl-(pentapeptide) pyrophosphoryl-undecaprenol N-acetylglucosamine transferase: B2258_1233.
Sucrose <=> D-Glucose + D-Fructose. Sucrose + H2O <=> D-Fructose + D-Glucose (R00801, EC 3.2.1.10, 3.2.1.20, 3.2.1.26). Catalysed by oligo-1,6-glucosidase: B2258_0512, B2258_1870; alpha-glucosidase: B2258_0098, B2258_0104; beta-fructofuranosidase: B2258_1298.
Sucrose <=> D-Glucose 1-phosphate. Sucrose + Orthophosphate <=> D-Fructose + D-Glucose 1-phosphate (R00803, EC 2.4.1.7). Catalysed by sucrose phosphorylase: B2258_0092.
Cellobiose <=> D-Glucose. Cellobiose + H2O <=> 2 D-Glucose (R00306, EC 3.2.1.21). Catalysed by beta-glucosidase: B2258_1415, B2258_1421, B2258_1910, B2258_1913; beta-glucosidase: B2258_1670.
Cellodextrin <=> Cellobiose. Cellodextrin + (n-2) H2O <=> (n-2) D-Glucose + Cellobiose (R02887, EC 3.2.1.21). Catalysed by beta-glucosidase: B2258_1415, B2258_1421, B2258_1910, B2258_1913; beta-glucosidase: B2258_1670.
1,3-beta-D-Glucan <=> D-Glucose. 1,3-beta-D-Glucan + H2O <=> D-Glucose + 1,3-beta-D-Glucan (R00308, EC 3.2.1.58). Catalysed by glucan 1,3-beta-glucosidase: B2258_1417.
beta-D-Glucoside <=> D-Glucose. beta-D-Glucoside + H2O <=> D-Glucose + ROH (R03527, EC 3.2.1.21). Catalysed by beta-glucosidase: B2258_1415, B2258_1421, B2258_1910, B2258_1913; beta-glucosidase: B2258_1670.
D-Glucuronolactone <=> D-Glucarate. D-Glucuronolactone + NAD+ + 2 H2O <=> D-Glucarate + NADH + H+ (R02957, EC 1.2.1.3). Catalysed by aldehyde dehydrogenase (NAD+): B2258_0537.
O-Succinyl-L-homoserine <=> 2-Oxobutanoate. O-Succinyl-L-homoserine + H2O <=> 2-Oxobutanoate + Succinate + Ammonia (R00999, EC 2.5.1.48). Catalysed by cystathionine gamma-synthase: B2258_0491.
O-Succinyl-L-homoserine <=> L-Homocysteine. O-Succinyl-L-homoserine + Hydrogen sulfide <=> L-Homocysteine + Succinate (R01288, EC 2.5.1.48). Catalysed by cystathionine gamma-synthase: B2258_0491.
Indole-3-acetaldehyde <=> Indole-3-acetate. Indole-3-acetaldehyde + NAD+ + H2O <=> Indole-3-acetate + NADH + H+ (R02678, EC 1.2.1.3). Catalysed by aldehyde dehydrogenase (NAD+): B2258_0537.
Nicotinate D-ribonucleotide <=> Nicotinate. Nicotinate D-ribonucleotide + Diphosphate + ADP + Orthophosphate <=> Nicotinate + 5-Phospho-alpha-D-ribose 1-diphosphate + ATP + H2O + H+ (R01724, EC 6.3.4.21). Catalysed by nicotinate phosphoribosyltransferase: B2258_0373.
Nicotinate <=> Nicotinamide. Nicotinamide + H2O <=> Nicotinate + Ammonia (R01268, EC 3.5.1.19). Catalysed by nicotinamidase/pyrazinamidase: B2258_0843.
Nicotinate D-ribonucleotide <=> Deamino-NAD+. Deamino-NAD+ + H2O <=> AMP + Nicotinate D-ribonucleotide (R03004, EC 3.6.1.22). Catalysed by NAD+ diphosphatase: B2258_0433.
NAD+ <=> NADP+. ATP + NAD+ <=> ADP + NADP+ (R00104, EC 2.7.1.23). Catalysed by NAD+ kinase: B2258_0676.
NAD+ <=> Nicotinamide. NAD+ + Histone N6-acetyl-L-lysine + H2O <=> Nicotinamide + Histone-L-lysine + O-Acetyl-ADP-ribose + H+ (R10633, EC 2.3.1.286). Catalysed by NAD-dependent protein deacetylase/lipoamidase: B2258_1868.
NAD+ <=> Nicotinamide. NAD+ + Protein N6-acetyl-L-lysine + H2O <=> Nicotinamide + Protein lysine + O-Acetyl-ADP-ribose + H+ (R10634, EC 2.3.1.286). Catalysed by NAD-dependent protein deacetylase/lipoamidase: B2258_1868.
NAD+ <=> NADP+. NADPH + NAD+ + H+ <=> NADP+ + NADH + H+ (R13176, EC 7.1.1.1). Catalysed by proton-translocating NAD(P)+ transhydrogenase subunit alpha: B2258_0888, B2258_0889; proton-translocating NAD(P)+ transhydrogenase subunit beta: B2258_0890.
dGDP <=> dGTP. dGTP + Pyruvate <=> dGDP + Phosphoenolpyruvate (R01858, EC 2.7.1.40). Catalysed by pyruvate kinase: B2258_0727.
dGDP <=> dGMP. ATP + dGMP <=> ADP + dGDP (R02090, EC 2.7.4.8). Catalysed by guanylate kinase: B2258_0602.
L-Alanine <=> D-Alanine (R00401, EC 5.1.1.1). Catalysed by alanine racemase: B2258_0496.
Indole <=> L-Tryptophan. L-Serine + Indole <=> L-Tryptophan + H2O (R00674, EC 4.2.1.20). Catalysed by tryptophan synthase alpha chain: B2258_1009; tryptophan synthase beta chain: B2258_1010.
Pyridoxamine phosphate <=> Pyridoxamine. ATP + Pyridoxamine <=> ADP + Pyridoxamine phosphate (R02493, EC 2.7.1.35). Catalysed by pyridoxine kinase: B2258_0778.
Thiamine <=> 5-(2-Hydroxyethyl)-4-methylthiazole + 4-Amino-5-hydroxymethyl-2-methylpyrimidine. Thiamine + H2O <=> 4-Amino-5-hydroxymethyl-2-methylpyrimidine + 5-(2-Hydroxyethyl)-4-methylthiazole + H+ (R02133, EC 3.5.99.2). Catalysed by thiaminase (transcriptional activator TenA): B2258_0927.
4-Amino-5-aminomethyl-2-methylpyrimidine <=> 4-Amino-5-hydroxymethyl-2-methylpyrimidine. 4-Amino-5-aminomethyl-2-methylpyrimidine + H2O <=> 4-Amino-5-hydroxymethyl-2-methylpyrimidine + Ammonia (R09993, EC 3.5.99.2). Catalysed by thiaminase (transcriptional activator TenA): B2258_0927.
dTTP <=> dTMP. dTTP + H2O <=> dTMP + Diphosphate (R11323, EC 3.6.1.-). Catalysed by nucleoside triphosphate pyrophosphatase: B2258_1770.
Biotin <=> Biotinyl-5'-AMP. ATP + Biotin <=> Diphosphate + Biotinyl-5'-AMP (R01074, EC 6.3.4.15). Catalysed by BirA family transcriptional regulator, biotin operon repressor / biotin---[acetyl-CoA-carboxylase] ligase: B2258_1743.
Biotinyl-5'-AMP <=> Holo-[carboxylase]. Biotinyl-5'-AMP + Apo-[carboxylase] <=> AMP + Holo-[carboxylase] (R05145, EC 6.3.4.15). Catalysed by BirA family transcriptional regulator, biotin operon repressor / biotin---[acetyl-CoA-carboxylase] ligase: B2258_1743.
HCO3- <=> CO2. HCO3- + H+ <=> CO2 + H2O (R10092, EC 4.2.1.1). Catalysed by carbonic anhydrase: B2258_0021.
ADP-glucose <=> alpha-Maltose 1-phosphate. ADP-glucose + D-Glucose 1-phosphate <=> ADP + alpha-Maltose 1-phosphate (R11530, EC 2.4.1.342). Catalysed by alpha-maltose-1-phosphate synthase: B2258_0908.
alpha-Maltose 1-phosphate <=> Amylose. alpha-Maltose 1-phosphate + Amylose(n) <=> Orthophosphate + Amylose(n+2) (R09994, EC 2.4.99.16). Catalysed by starch synthase (maltosyl-transferring): B2258_0282.
Starch <=> Dextrin. Starch <=> Dextrin + Maltose (R02112, EC 3.2.1.133). Catalysed by cyclomaltodextrinase / maltogenic alpha-amylase / neopullulanase: B2258_0830.
Cyclomaltodextrin <=> Maltodextrin. Cyclomaltodextrin + H2O <=> Maltodextrin (R03122, EC 3.2.1.54). Catalysed by cyclomaltodextrinase / maltogenic alpha-amylase / neopullulanase: B2258_0830.
Maltodextrin <=> Maltose. Maltodextrin + H2O <=> Maltose (R11262, EC 3.2.1.133). Catalysed by cyclomaltodextrinase / maltogenic alpha-amylase / neopullulanase: B2258_0830.
Maltose <=> D-Glucose. Maltose + H2O <=> 2 D-Glucose (R00028, EC 3.2.1.20). Catalysed by alpha-glucosidase: B2258_0098, B2258_0104.
Maltose <=> D-Glucose. Amylose + n D-Glucose <=> n Maltose (R05196, EC 2.4.1.25). Catalysed by 4-alpha-glucanotransferase: B2258_0103, B2258_1665.
Tetrahydrobiopterin <=> 7,8-Dihydrobiopterin. Tetrahydrobiopterin + NADP+ <=> 7,8-Dihydrobiopterin + NADPH + H+ (R11765, EC 1.5.1.3). Catalysed by dihydrofolate reductase: B2258_1577.
Naringenin <=> Naringenin 7-O-beta-D-glucoside. Naringenin 7-O-beta-D-glucoside + H2O <=> Naringenin + beta-D-Glucose (R13081, EC 3.2.1.21). Catalysed by beta-glucosidase: B2258_1415, B2258_1421, B2258_1910, B2258_1913; beta-glucosidase: B2258_1670.
(S)-4-Hydroxymandelonitrile <=> Dhurrin. Dhurrin + H2O <=> (S)-4-Hydroxymandelonitrile + beta-D-Glucose (R10035, EC 3.2.1.21). Catalysed by beta-glucosidase: B2258_1415, B2258_1421, B2258_1910, B2258_1913; beta-glucosidase: B2258_1670.
Galactosylceramide <=> GM4. Galactosylceramide + N-Acetylneuraminate <=> GM4 + H2O (R04018, EC 3.2.1.18). Catalysed by sialidase-1: B2258_0149.
Reduced FMN <=> FMN. Reduced FMN + NADP+ <=> FMN + NADPH + H+ (R05706, EC 1.5.1.38). Catalysed by FMN reductase (NADPH): B2258_1862.
Propanoate <=> Propanoyl phosphate. ATP + Propanoate <=> ADP + Propanoyl phosphate (R01353, EC 2.7.2.1). Catalysed by acetate kinase: B2258_0742.
myo-Inositol 4-phosphate <=> myo-Inositol. myo-Inositol 4-phosphate + H2O <=> myo-Inositol + Orthophosphate (R01186, EC 3.1.3.25). Catalysed by myo-inositol-1(or 4)-monophosphatase: B2258_1357.
4-Aminobutyraldehyde <=> 4-Aminobutanoate. 4-Aminobutyraldehyde + NADP+ + H2O <=> 4-Aminobutanoate + NADPH + H+ (R01986, EC 1.2.1.3). Catalysed by aldehyde dehydrogenase (NAD+): B2258_0537.
4-Aminobutyraldehyde <=> 4-Aminobutanoate. 4-Aminobutyraldehyde + NAD+ + H2O <=> 4-Aminobutanoate + NADH + H+ (R02549, EC 1.2.1.3). Catalysed by aldehyde dehydrogenase (NAD+): B2258_0537.
3,4-Dihydroxymandelaldehyde <=> 3,4-Dihydroxyphenylethyleneglycol. 3,4-Dihydroxyphenylethyleneglycol + NAD+ <=> 3,4-Dihydroxymandelaldehyde + NADH + H+ (R04880, EC 1.1.1.1). Catalysed by acetaldehyde dehydrogenase / alcohol dehydrogenase: B2258_1659.
Creatinine <=> Creatine. Creatinine + H2O <=> Creatine (R01884, EC 3.5.2.10). Catalysed by creatinine amidohydrolase: B2258_1327.
Creatinine <=> N-Methylhydantoin. Creatinine + H2O <=> N-Methylhydantoin + Ammonia (R02922, EC 3.5.4.21). Catalysed by cytosine/creatinine deaminase: B2258_1331.
UDP-L-arabinose <=> UDP-L-arabinofuranose (R09009, EC 5.4.99.9). Catalysed by UDP-galactopyranose mutase: B2258_1811.
Lactose <=> alpha-D-Glucose + D-Galactose. Lactose + H2O <=> alpha-D-Glucose + D-Galactose (R01678, EC 3.2.1.23). Catalysed by beta-galactosidase: B2258_0010, B2258_1567; evolved beta-galactosidase subunit alpha: B2258_1708; evolved beta-galactosidase subunit beta: B2258_1707.
Raffinose <=> Sucrose. Raffinose + H2O <=> D-Galactose + Sucrose (R01103, EC 3.2.1.22). Catalysed by alpha-galactosidase: B2258_0272, B2258_1876.
Raffinose <=> Melibiose. Raffinose + H2O <=> Melibiose + D-Fructose (R02410, EC 3.2.1.26). Catalysed by beta-fructofuranosidase: B2258_1298.
Melibiose <=> D-Glucose. Melibiose + H2O <=> D-Galactose + D-Glucose (R01101, EC 3.2.1.22). Catalysed by alpha-galactosidase: B2258_0272, B2258_1876.
Stachyose <=> D-Gal alpha 1->6D-Gal alpha 1->6D-Glucose. Stachyose + H2O <=> D-Gal alpha 1->6D-Gal alpha 1->6D-Glucose + D-Fructose (R03635, EC 3.2.1.26). Catalysed by beta-fructofuranosidase: B2258_1298.
D-Gal alpha 1->6D-Gal alpha 1->6D-Glucose <=> D-Galactose. D-Gal alpha 1->6D-Gal alpha 1->6D-Glucose + H2O <=> D-Galactose + Melibiose (R05549, EC 3.2.1.22). Catalysed by alpha-galactosidase: B2258_0272, B2258_1876.
Raffinose <=> Stachyose. Stachyose + H2O <=> Raffinose + D-Galactose (R03634, EC 3.2.1.22). Catalysed by alpha-galactosidase: B2258_0272, B2258_1876.
sn-Glycerol 3-phosphate <=> Glycerol. sn-Glycerol 3-phosphate + H2O <=> Glycerol + Orthophosphate (R00841, EC 3.1.3.21). Catalysed by glycerol-1-phosphatase: B2258_0670.
sn-Glycerol 3-phosphate <=> Glycerone phosphate. sn-Glycerol 3-phosphate + NAD+ <=> Glycerone phosphate + NADH + H+ (R00842, EC 1.1.1.94). Catalysed by glycerol-3-phosphate dehydrogenase (NAD(P)+): B2258_0302.
sn-Glycerol 3-phosphate <=> Glycerone phosphate. sn-Glycerol 3-phosphate + NADP+ <=> Glycerone phosphate + NADPH + H+ (R00844, EC 1.1.1.94). Catalysed by glycerol-3-phosphate dehydrogenase (NAD(P)+): B2258_0302.
1,2-Diacyl-sn-glycerol <=> 1,2-Diacyl-3-alpha-D-glucosyl-sn-glycerol. UDP-glucose + 1,2-Diacyl-sn-glycerol <=> UDP + 1,2-Diacyl-3-alpha-D-glucosyl-sn-glycerol (R10850, EC 2.4.1.337). Catalysed by 1,2-diacylglycerol 3-alpha-glucosyltransferase: B2258_0556.
N-Acetyl-D-glucosamine 6-phosphate <=> D-Glucosamine 6-phosphate. N-Acetyl-D-glucosamine 6-phosphate + H2O <=> D-Glucosamine 6-phosphate + Acetate (R02059, EC 3.5.1.25). Catalysed by N-acetylglucosamine-6-phosphate deacetylase: B2258_0813, B2258_1223.
N-Acetyl-D-glucosamine 6-phosphate <=> N-Acetyl-D-mannosamine 6-phosphate (R02087, EC 5.1.3.9). Catalysed by N-acylglucosamine-6-phosphate 2-epimerase: B2258_0140.
Ethylene glycol <=> Glycolaldehyde. Ethylene glycol + NAD+ <=> Glycolaldehyde + NADH + H+ (R01781, EC 1.1.1.77). Catalysed by lactaldehyde reductase: B2258_1485.
Taurocholate <=> Cholic acid. Taurocholate + H2O <=> Cholic acid + Taurine (R02797, EC 3.5.1.24). Catalysed by choloylglycine hydrolase: B2258_0935.
Glycocholate <=> Cholic acid. Glycocholate + H2O <=> Cholic acid + Glycine (R05835, EC 3.5.1.24). Catalysed by choloylglycine hydrolase: B2258_0935.
Lactosylceramide <=> Globotriaosylceramide. H2O + Globotriaosylceramide <=> D-Galactose + Lactosylceramide (R05961, EC 3.2.1.22). Catalysed by alpha-galactosidase: B2258_0272, B2258_1876.
CDP-diacylglycerol <=> Phosphatidylglycerophosphate. CDP-diacylglycerol + sn-Glycerol 3-phosphate <=> CMP + Phosphatidylglycerophosphate (R01801, EC 2.7.8.5). Catalysed by CDP-diacylglycerol---glycerol-3-phosphate 3-phosphatidyltransferase: B2258_1158.
CDP-diacylglycerol + Phosphatidylglycerol <=> Cardiolipin. Phosphatidylglycerol + CDP-diacylglycerol <=> Cardiolipin + CMP (R02030, EC 2.7.8.41). Catalysed by cardiolipin synthase (CMP-forming): B2258_1004.
D-Glucose 6-phosphate <=> D-Glucose. ATP + D-Glucose <=> ADP + D-Glucose 6-phosphate (R00299, EC 2.7.1.2). Catalysed by glucokinase: B2258_0139, B2258_0815, B2258_1226, B2258_1468.
D-Glucose 6-phosphate <=> D-Fructose 6-phosphate (R00771, EC 5.3.1.9). Catalysed by glucose-6-phosphate isomerase: B2258_0377.
Lactosylceramide <=> Glucosylceramide. Lactosylceramide + H2O <=> Glucosylceramide + D-Galactose (R03355, EC 3.2.1.23). Catalysed by beta-galactosidase: B2258_0010, B2258_1567.
Cys-Gly <=> Glycine + L-Cysteine. Cys-Gly + H2O <=> L-Cysteine + Glycine (R00899, EC 3.4.11.2). Catalysed by aminopeptidase N: B2258_0463.
R-S-Cysteinylglycine <=> S-Substituted L-cysteine. R-S-Cysteinylglycine + H2O <=> S-Substituted L-cysteine + Glycine (R04951, EC 3.4.11.2). Catalysed by aminopeptidase N: B2258_0463.
L-Asparagine <=> L-Aspartate. ATP + L-Aspartate + L-Glutamine + H2O <=> AMP + Diphosphate + L-Asparagine + L-Glutamate (R00578, EC 6.3.5.4). Catalysed by asparagine synthase (glutamine-hydrolysing): B2258_1547.
ITP <=> IMP. ITP + H2O <=> IMP + Diphosphate (R00720, EC 3.6.1.66). Catalysed by XTP/dITP diphosphohydrolase: B2258_0375.
Ethanol <=> Acetaldehyde. Ethanol + NAD+ <=> Acetaldehyde + NADH + H+ (R00754, EC 1.1.1.1). Catalysed by acetaldehyde dehydrogenase / alcohol dehydrogenase: B2258_1659.
D-Ribose <=> D-Ribose 5-phosphate. ATP + D-Ribose <=> ADP + D-Ribose 5-phosphate (R01051, EC 2.7.1.15). Catalysed by ribokinase: B2258_1141, B2258_1393, B2258_1401, B2258_1411.
ADP-ribose <=> D-Ribose 5-phosphate. ADP-ribose + H2O <=> AMP + D-Ribose 5-phosphate (R01054, EC 3.6.1.13, 3.6.1.-). Catalysed by ADP-ribose diphosphatase: B2258_0728.
Butanal <=> Butanoyl-CoA. Butanal + CoA + NAD+ <=> Butanoyl-CoA + NADH + H+ (R01172, EC 1.2.1.10). Catalysed by acetaldehyde dehydrogenase / alcohol dehydrogenase: B2258_1659.
O-Acetyl-L-homoserine <=> L-Homocysteine. O-Acetyl-L-homoserine + Hydrogen sulfide <=> L-Homocysteine + Acetate (R01287, EC 2.5.1.49). Catalysed by O-acetylhomoserine (thiol)-lyase: B2258_0779.
5-Methylcytosine <=> Thymine. 5-Methylcytosine + H2O <=> Thymine + Ammonia (R01411, EC 3.5.4.1). Catalysed by cytosine/creatinine deaminase: B2258_1331.
2-Dehydro-3-deoxy-D-xylonate <=> Pyruvate. 2-Dehydro-3-deoxy-D-xylonate <=> Pyruvate + Glycolaldehyde (R01782, EC 4.1.2.28). Catalysed by 2-dehydro-3-deoxy-D-pentonate aldolase: B2258_1265, B2258_1760.
Pyridoxal <=> Pyridoxine. Pyridoxine + NADP+ <=> Pyridoxal + NADPH + H+ (R01708, EC 1.1.1.65). Catalysed by pyridoxine 4-dehydrogenase: B2258_0346, B2258_0694.
O-Acetyl-L-homoserine <=> L-Homoserine. Acetyl-CoA + L-Homoserine <=> CoA + O-Acetyl-L-homoserine (R01776, EC 2.3.1.31). Catalysed by homoserine O-succinyltransferase/O-acetyltransferase: B2258_0284.
O-Acetyl-L-homoserine <=> L-Homocysteine. O-Acetyl-L-homoserine + Thiosulfate + Thioredoxin + H+ <=> L-Homocysteine + Sulfite + Thioredoxin disulfide + Acetate (R02026). Catalysed by cystathionine gamma-synthase: B2258_0491; O-acetylhomoserine (thiol)-lyase: B2258_0779.
Imidazole-4-acetaldehyde <=> Imidazole-4-acetate. Imidazole-4-acetaldehyde + NAD+ + H2O <=> Imidazole-4-acetate + NADH + H+ (R04065, EC 1.2.1.3). Catalysed by aldehyde dehydrogenase (NAD+): B2258_0537.
Propane-1,2-diol <=> (S)-Lactaldehyde. Propane-1,2-diol + NAD+ <=> (S)-Lactaldehyde + NADH + H+ (R02257, EC 1.1.1.77). Catalysed by lactaldehyde reductase: B2258_1485.
Nicotinamide D-ribonucleotide <=> NAD+. NAD+ + H2O <=> AMP + Nicotinamide D-ribonucleotide (R00103, EC 3.6.1.22). Catalysed by NAD+ diphosphatase: B2258_0433.
Nicotinamide D-ribonucleotide <=> NAD+. ATP + Nicotinamide D-ribonucleotide <=> Diphosphate + NAD+ (R00137, EC 2.7.7.18). Catalysed by nicotinate-nucleotide adenylyltransferase: B2258_0688.
Nicotinamide D-ribonucleotide <=> Nicotinate D-ribonucleotide. Nicotinamide D-ribonucleotide + H2O <=> Nicotinate D-ribonucleotide + Ammonia (R02322, EC 3.5.1.42). Catalysed by nicotinamide-nucleotide amidase: B2258_1157.
Deoxycytidine <=> Deoxyuridine. Deoxycytidine + H2O <=> Deoxyuridine + Ammonia (R02485, EC 3.5.4.5). Catalysed by cytidine deaminase: B2258_0856.
beta-D-Fructose 6-phosphate <=> alpha-D-Glucose 6-phosphate. alpha-D-Glucose 6-phosphate <=> beta-D-Fructose 6-phosphate (R02740, EC 5.3.1.9). Catalysed by glucose-6-phosphate isomerase: B2258_0377.
2-Deoxy-D-ribose 5-phosphate <=> Deoxyribose. 2-Deoxy-D-ribose 5-phosphate + ADP <=> Deoxyribose + ATP (R02750, EC 2.7.1.15). Catalysed by ribokinase: B2258_1141, B2258_1393, B2258_1401, B2258_1411.
3-Oxoacyl-[acyl-carrier protein] <=> (3R)-3-Hydroxyacyl-[acyl-carrier protein]. (3R)-3-Hydroxyacyl-[acyl-carrier protein] + NADP+ <=> 3-Oxoacyl-[acyl-carrier protein] + NADPH + H+ (R02767, EC 1.1.1.100). Catalysed by 3-oxoacyl-[acyl-carrier protein] reductase: B2258_0117.
UDP-N-acetylmuramoyl-L-alanine <=> UDP-N-acetylmuramoyl-L-alanyl-D-glutamate. ATP + UDP-N-acetylmuramoyl-L-alanine + D-Glutamate <=> ADP + Orthophosphate + UDP-N-acetylmuramoyl-L-alanyl-D-glutamate (R02783, EC 6.3.2.9). Catalysed by UDP-N-acetylmuramoylalanine--D-glutamate ligase: B2258_1235.
UDP-N-acetylmuramoyl-L-alanyl-gamma-D-glutamyl-L-lysine <=> UDPMurNAc(oyl-L-Ala-D-gamma-Glu-L-Lys-D-Ala-D-Ala). ATP + UDP-N-acetylmuramoyl-L-alanyl-gamma-D-glutamyl-L-lysine + D-Alanyl-D-alanine <=> ADP + Orthophosphate + UDPMurNAc(oyl-L-Ala-D-gamma-Glu-L-Lys-D-Ala-D-Ala) (R04573, EC 6.3.2.10). Catalysed by UDP-N-acetylmuramoyl-tripeptide--D-alanyl-D-alanine ligase: B2258_1237.
UDPMurNAc(oyl-L-Ala-D-gamma-Glu-L-Lys-D-Ala-D-Ala) <=> MurAc(oyl-L-Ala-D-gamma-Glu-L-Lys-D-Ala-D-Ala)-diphospho-undecaprenol. UDPMurNAc(oyl-L-Ala-D-gamma-Glu-L-Lys-D-Ala-D-Ala) + di-trans,poly-cis-Undecaprenyl phosphate <=> UMP + MurAc(oyl-L-Ala-D-gamma-Glu-L-Lys-D-Ala-D-Ala)-diphospho-undecaprenol (R05629, EC 2.7.8.13). Catalysed by phospho-N-acetylmuramoyl-pentapeptide-transferase: B2258_1236.
MurAc(oyl-L-Ala-D-gamma-Glu-L-Lys-D-Ala-D-Ala)-diphospho-undecaprenol <=> Undecaprenyl-diphospho-N-acetylmuramoyl-(N-acetylglucosamine)-L-alanyl-gamma-D-glutamyl-L-lysyl-D-alanyl-D-alanine. MurAc(oyl-L-Ala-D-gamma-Glu-L-Lys-D-Ala-D-Ala)-diphospho-undecaprenol + UDP-N-acetyl-alpha-D-glucosamine <=> Undecaprenyl-diphospho-N-acetylmuramoyl-(N-acetylglucosamine)-L-alanyl-gamma-D-glutamyl-L-lysyl-D-alanyl-D-alanine + UDP (R05662, EC 2.4.1.227). Catalysed by UDP-N-acetylglucosamine--N-acetylmuramyl-(pentapeptide) pyrophosphoryl-undecaprenol N-acetylglucosamine transferase: B2258_1233.
Undecaprenyl-diphospho-N-acetylmuramoyl-(N-acetylglucosamine)-L-alanyl-gamma-D-glutamyl-L-lysyl-D-alanyl-D-alanine <=> Undecaprenyl-diphospho-N-acetylmuramoyl-(N-acetylglucosamine)-L-alanyl-D-isoglutaminyl-L-lysyl-D-alanyl-D-alanine. ATP + Undecaprenyl-diphospho-N-acetylmuramoyl-(N-acetylglucosamine)-L-alanyl-gamma-D-glutamyl-L-lysyl-D-alanyl-D-alanine + Ammonia <=> ADP + Orthophosphate + Undecaprenyl-diphospho-N-acetylmuramoyl-(N-acetylglucosamine)-L-alanyl-D-isoglutaminyl-L-lysyl-D-alanyl-D-alanine (R05030, EC 6.3.5.13). Catalysed by lipid II isoglutaminyl synthase (glutamine-hydrolysing): B2258_0227; lipid II isoglutaminyl synthase (glutamine-hydrolysing): B2258_0226.
XTP <=> Xanthosine 5'-phosphate. XTP + H2O <=> Xanthosine 5'-phosphate + Diphosphate (R02720, EC 3.6.1.66). Catalysed by XTP/dITP diphosphohydrolase: B2258_0375.
Pantetheine <=> Pantetheine 4'-phosphate. ATP + Pantetheine <=> ADP + Pantetheine 4'-phosphate (R02971, EC 2.7.1.33). Catalysed by type III pantothenate kinase: B2258_0484.
3-Mercaptolactate <=> Mercaptopyruvate. 3-Mercaptolactate + NAD+ <=> Mercaptopyruvate + NADH + H+ (R03104, EC 1.1.1.27). Catalysed by L-lactate dehydrogenase: B2258_0962, B2258_1249.
UDP-N-acetylmuramoyl-L-alanine <=> UDP-N-acetylmuramate. ATP + UDP-N-acetylmuramate + L-Alanine <=> ADP + Orthophosphate + UDP-N-acetylmuramoyl-L-alanine (R03193, EC 6.3.2.8). Catalysed by UDP-N-acetylmuramate--alanine ligase: B2258_1232.
O-Acetyl-L-homoserine <=> L-Cystathionine. O-Acetyl-L-homoserine + L-Cysteine <=> L-Cystathionine + Acetate (R03217, EC 2.5.1.48). Catalysed by cystathionine gamma-synthase: B2258_0491.
4-Trimethylammoniobutanal <=> 4-Trimethylammoniobutanoate. 4-Trimethylammoniobutanal + NAD+ + H2O <=> 4-Trimethylammoniobutanoate + NADH + H+ (R03283, EC 1.2.1.3). Catalysed by aldehyde dehydrogenase (NAD+): B2258_0537.
Carbamate <=> Carbamoyl phosphate. ATP + Carbamate <=> ADP + Carbamoyl phosphate (R01395, EC 6.3.5.5). Catalysed by carbamoyl-phosphate synthase large subunit: B2258_0600; carbamoyl-phosphate synthase small subunit: B2258_0599.
D-Allulose 6-phosphate <=> D-Fructose 6-phosphate (R09031, EC 5.1.3.-). Catalysed by D-allulose-6-phosphate 3-epimerase: B2258_1359.
L-Selenocysteine <=> L-Alanine + Hydrogen selenide. L-Selenocysteine + Reduced acceptor <=> Hydrogen selenide + L-Alanine + Acceptor (R03599, EC 4.4.1.16). Catalysed by cysteine desulfurase / selenocysteine lyase: B2258_0876.
2-Dehydro-3-deoxy-L-fuconate <=> L-Fuconate. L-Fuconate <=> 2-Dehydro-3-deoxy-L-fuconate + H2O (R03688, EC 4.2.1.68). Catalysed by L-fuconate dehydratase: B2258_1267, B2258_1764.
Glutaminyl-tRNA <=> L-Glutamyl-tRNA(Gln). Glutaminyl-tRNA + L-Glutamate + Orthophosphate + ADP <=> L-Glutamyl-tRNA(Gln) + L-Glutamine + ATP + H2O (R03905, EC 6.3.5.7). Catalysed by aspartyl-tRNA(Asn)/glutamyl-tRNA(Gln) amidotransferase subunit A: B2258_0259; aspartyl-tRNA(Asn)/glutamyl-tRNA(Gln) amidotransferase subunit B: B2258_0260; aspartyl-tRNA(Asn)/glutamyl-tRNA(Gln) amidotransferase subunit C: B2258_0258.
alpha-D-Galactosyl-(1->4)-beta-D-galactosyl-(1->4)-beta-D-glucosyl-(1<->1)-ceramide <=> Lactosylceramide. alpha-D-Galactosyl-(1->4)-beta-D-galactosyl-(1->4)-beta-D-glucosyl-(1<->1)-ceramide + H2O <=> D-Galactose + Lactosylceramide (R03618, EC 3.2.1.22). Catalysed by alpha-galactosidase: B2258_0272, B2258_1876.
GM3 <=> Lactosylceramide. Lactosylceramide + N-Acetylneuraminate <=> GM3 + H2O (R03491, EC 3.2.1.18). Catalysed by sialidase-1: B2258_0149.
5-Hydroxyindoleacetaldehyde <=> 5-Hydroxyindoleacetate. 5-Hydroxyindoleacetaldehyde + NAD+ + H2O <=> 5-Hydroxyindoleacetate + H+ + NADH (R04903, EC 1.2.1.3). Catalysed by aldehyde dehydrogenase (NAD+): B2258_0537.
L-Selenocysteine <=> L-Selenocystathionine. O-Phosphorylhomoserine + L-Selenocysteine <=> L-Selenocystathionine + Orthophosphate (R04944, EC 2.5.1.48). Catalysed by cystathionine gamma-synthase: B2258_0491.
L-Selenocystathionine <=> Selenohomocysteine. L-Selenocystathionine + H2O <=> Selenohomocysteine + Ammonia + Pyruvate (R04941, EC 4.4.1.13). Catalysed by cysteine-S-conjugate beta-lyase: B2258_0607; cysteine-S-conjugate beta-lyase: B2258_0768.
Selenohomocysteine <=> L-Selenomethionine. Selenohomocysteine + 5-Methyltetrahydropteroyltri-L-glutamate <=> L-Selenomethionine + Tetrahydropteroyltri-L-glutamate (R09365, EC 2.1.1.14). Catalysed by 5-methyltetrahydropteroyltriglutamate--homocysteine methyltransferase: B2258_0933.
L-Selenomethionine <=> Selenomethionyl-tRNA(Met). ATP + L-Selenomethionine + tRNA(Met) <=> AMP + Diphosphate + Selenomethionyl-tRNA(Met) (R04773, EC 6.1.1.10). Catalysed by methionyl-tRNA synthetase: B2258_1843.
L-Selenocysteine <=> L-Selenocystathionine. O-Succinyl-L-homoserine + L-Selenocysteine <=> L-Selenocystathionine + Succinate (R04946, EC 2.5.1.48). Catalysed by cystathionine gamma-synthase: B2258_0491.
trans-3-Chloroacrylic acid <=> trans-3-Chloroallyl aldehyde. trans-3-Chloroallyl aldehyde + H2O <=> trans-3-Chloroacrylic acid + 2 H+ (R05237, EC 1.2.1.3). Catalysed by aldehyde dehydrogenase (NAD+): B2258_0537.
trans-3-Chloroallyl aldehyde <=> trans-3-Chloro-2-propene-1-ol. trans-3-Chloro-2-propene-1-ol + NAD+ <=> trans-3-Chloroallyl aldehyde + NADH + H+ (R05233, EC 1.1.1.1). Catalysed by acetaldehyde dehydrogenase / alcohol dehydrogenase: B2258_1659.
cis-3-Chloroacrylic acid <=> cis-3-Chloroallyl aldehyde. cis-3-Chloroallyl aldehyde + H2O <=> cis-3-Chloroacrylic acid + 2 H+ (R05238, EC 1.2.1.3). Catalysed by aldehyde dehydrogenase (NAD+): B2258_0537.
cis-3-Chloroallyl aldehyde <=> cis-3-Chloro-2-propene-1-ol. cis-3-Chloro-2-propene-1-ol + NAD+ <=> cis-3-Chloroallyl aldehyde + NADH + H+ (R05234, EC 1.1.1.1). Catalysed by acetaldehyde dehydrogenase / alcohol dehydrogenase: B2258_1659.
Chloroacetic acid <=> Chloroacetaldehyde. Chloroacetaldehyde + NAD+ + H2O <=> Chloroacetic acid + NADH + H+ (R05286, EC 1.2.1.3). Catalysed by aldehyde dehydrogenase (NAD+): B2258_0537.
Chloroacetic acid <=> Glycolate. Chloroacetic acid + H2O <=> Glycolate + Hydrochloric acid (R05287, EC 3.8.1.2). Catalysed by 2-haloacid dehalogenase: B2258_0947, B2258_1365.
L-Allothreonine <=> Glycine. L-Allothreonine <=> Glycine + Acetaldehyde (R06171, EC 4.1.2.48). Catalysed by threonine aldolase: B2258_0557.
(R)-Lipoate <=> Lipoyl-AMP. ATP + (R)-Lipoate <=> Diphosphate + Lipoyl-AMP (R07770, EC 6.3.1.20). Catalysed by lipoate---protein ligase: B2258_0438.
Linamarin <=> Acetone cyanohydrin. Linamarin + H2O <=> Acetone cyanohydrin + beta-D-Glucose (R10040, EC 3.2.1.21). Catalysed by beta-glucosidase: B2258_1415, B2258_1421, B2258_1910, B2258_1913; beta-glucosidase: B2258_1670.
(S)-2-Aminobutanoate <=> 2-Oxobutanoate. (S)-2-Aminobutanoate + 2-Oxoglutarate <=> 2-Oxobutanoate + L-Glutamate (R10991, EC 2.6.1.42). Catalysed by branched-chain amino acid aminotransferase: B2258_0893.
(S)-2-Aminobutanoate <=> gamma-L-Glutamyl-L-2-aminobutyrate. ATP + L-Glutamate + (S)-2-Aminobutanoate <=> ADP + Orthophosphate + gamma-L-Glutamyl-L-2-aminobutyrate (R10993, EC 6.3.2.2). Catalysed by glutamate---cysteine ligase: B2258_1423.
(R)-Lipoate <=> Enzyme N6-(lipoyl)lysine. ATP + (R)-Lipoate + [Lipoyl-carrier protein]-L-lysine <=> Protein N6-(lipoyl)lysine + AMP + Diphosphate (R11143, EC 6.3.1.20). Catalysed by lipoate---protein ligase: B2258_0438.
Isomaltose <=> D-Glucose. Isomaltose + H2O <=> alpha-D-Glucose + D-Glucose (R01718, EC 3.2.1.10). Catalysed by oligo-1,6-glucosidase: B2258_0512, B2258_1870.
(R)-Lipoate <=> Lipoylprotein. ATP + (R)-Lipoate + Glycine cleavage system H <=> Lipoylprotein + AMP + Diphosphate (R12433, EC 6.3.1.20). Catalysed by lipoate---protein ligase: B2258_0438.
Dihydrolipoate <=> Dihydrolipoyl-AMP. ATP + Dihydrolipoate <=> Dihydrolipoyl-AMP + Diphosphate (R12434). Catalysed by lipoate---protein ligase: B2258_0438.
Daidzin <=> Daidzein. Daidzin + H2O <=> Daidzein + beta-D-Glucose (R13051, EC 3.2.1.21). Catalysed by beta-glucosidase: B2258_1415, B2258_1421, B2258_1910, B2258_1913; beta-glucosidase: B2258_1670.
beta-L-Fucopyranose <=> L-Fucono-1,5-lactone. beta-L-Fucopyranose + NADP+ <=> L-Fucono-1,5-lactone + NADPH + H+ (R13105, EC 1.1.1.435). Catalysed by L-fucose dehydrogenase: B2258_1266, B2258_1763.

Other genes on the map:
B2258_0285: ATP synthase A chain [K02108]
B2258_0287: ATP synthase B chain [K02109]
B2258_0286: ATP synthase C chain [K02110]
B2258_0289: ATP synthase alpha chain [K02111; EC 7.1.2.2, 7.2.2.1]
B2258_0291: ATP synthase beta chain [K02112; EC 7.1.2.2, 7.2.2.1]
B2258_0288: ATP synthase delta chain [K02113]
B2258_0292: ATP synthase epsilon chain [K02114]
B2258_0290: ATP synthase gamma chain [K02115]
B2258_0147: N-acetyl Glucosamine-6-phosphate isomerase [K02564; EC 3.5.99.6]
B2258_0814: Glucosamine-6-phosphate isomerase [K02564; EC 3.5.99.6]
B2258_1224: Glucosamine-6-phosphate isomerase [K02564; EC 3.5.99.6]
B2258_1239: Peptidoglycan synthetase FtsI, penicillin-binding protein [K03587; EC 3.4.16.4]
B2258_0056: Penicillin-binding protein [K05364]
B2258_1479: putative secreted protein with D-Ala-D-Ala carboxypeptidase 3 (S13) domain [K07259; EC 3.4.16.4, 3.4.21.-]
B2258_1111: N-acylglucosamine 2-epimerase family protein [K18479; EC 5.3.1.31]

Modules complete in this genome:
Valine/isoleucine biosynthesis, pyruvate => valine / 2-oxobutanoate => isoleucine (M00019)
Serine biosynthesis, glycerate-3P => serine (M00020)
Ornithine biosynthesis, glutamate => ornithine (M00028)
De novo purine biosynthesis, PRPP + glutamine => IMP (M00048)
De novo pyrimidine biosynthesis, glutamine (+ PRPP) => UMP (M00051)
beta-Oxidation, acyl-CoA synthesis (M00086)
Citrate cycle, first carbon oxidation, oxaloacetate => 2-oxoglutarate (M00010)
Glycolysis, core module involving three-carbon compounds (M00002)
Pentose phosphate pathway (Pentose phosphate cycle) (M00004)
PRPP biosynthesis, ribose-5P => PRPP (M00005)
Pentose phosphate pathway, oxidative phase, glucose-6P => ribulose-5P (M00006)
NAD biosynthesis, aspartate => quinolinate => NAD (M00115)
Pentose phosphate pathway, non-oxidative phase, fructose-6P => ribose-5P (M00007)
Proline biosynthesis, glutamate => proline (M00015)
Lysine biosynthesis, succinyl-DAP pathway, aspartate => lysine (M00016)
Methionine biosynthesis, aspartate => homoserine => methionine (M00017)
Threonine biosynthesis, aspartate => homoserine => threonine (M00018)
UDP-Glc biosynthesis, Glc => UDP-Glc (M00549)
Galactose degradation, Leloir pathway, galactose => alpha-D-glucose-1P (M00632)
UDP-Gal biosynthesis, Gal => UDP-Gal (M00554)
Isoleucine biosynthesis, threonine => 2-oxobutanoate => isoleucine (M00570)
F-type ATPase, prokaryotes and chloroplasts (M00157)
Phosphate acetyltransferase-acetate kinase pathway, acetyl-CoA => acetate (M00579)
Leucine biosynthesis, 2-oxoisovalerate => 2-oxoisocaproate (M00432)
Fatty acid biosynthesis, elongation (M00083)
Arginine biosynthesis, ornithine => arginine (M00844)
Glycogen degradation, glycogen => glucose-6P (M00855)
dTDP-L-Rha biosynthesis, Glc-1P => dTDP-L-Rha (M00793)
UDP-GlcNAc biosynthesis, prokaryotes, Fru-6P => UDP-GlcNAc (M00909)
Pyridoxal phosphate biosynthesis, R5P + glyceraldehyde-3P + glutamine => pyridoxal-P (M00916)
UDP-MurNAc biosynthesis, Fru-6P => UDP-MurNAc (M00995)
UDP-Galf biosynthesis, UDP-Glc => UDP-Galf (M01004)

Related pathways:
Glycolysis / Gluconeogenesis; Citrate cycle (TCA cycle); Pentose phosphate pathway; Pentose and glucuronate interconversions; Fructose and mannose metabolism; Galactose metabolism; Ascorbate and aldarate metabolism; Fatty acid biosynthesis; Fatty acid degradation; Secondary bile acid biosynthesis; Oxidative phosphorylation; Arginine biosynthesis; Purine metabolism; Pyrimidine metabolism; Alanine, aspartate and glutamate metabolism; Glycine, serine and threonine metabolism; Monobactam biosynthesis; Cysteine and methionine metabolism; Valine, leucine and isoleucine degradation; Valine, leucine and isoleucine biosynthesis; Lysine biosynthesis; Lysine degradation; Arginine and proline metabolism; Carbapenem biosynthesis; Histidine metabolism; Tyrosine metabolism; Phenylalanine metabolism; Tryptophan metabolism; Phenylalanine, tyrosine and tryptophan biosynthesis; Novobiocin biosynthesis; Taurine and hypotaurine metabolism; Selenocompound metabolism; Cyanoamino acid metabolism; D-Amino acid metabolism; Glutathione metabolism; Starch and sucrose metabolism; Other glycan degradation; Amino sugar and nucleotide sugar metabolism; Streptomycin biosynthesis; Polyketide sugar unit biosynthesis; Acarbose and validamycin biosynthesis; O-Antigen nucleotide sugar biosynthesis; O-Antigen repeat unit biosynthesis; Exopolysaccharide biosynthesis; Peptidoglycan biosynthesis; Teichoic acid biosynthesis; Glycerolipid metabolism; Inositol phosphate metabolism; Glycerophospholipid metabolism; Sphingolipid metabolism; Pyruvate metabolism; Chloroalkane and chloroalkene degradation; Naphthalene degradation; Glyoxylate and dicarboxylate metabolism; Propanoate metabolism; Butanoate metabolism; C5-Branched dibasic acid metabolism; One carbon pool by folate; Methane metabolism; Carbon fixation by Calvin cycle; Other carbon fixation pathways; Thiamine metabolism; Riboflavin metabolism; Vitamin B6 metabolism; Nicotinate and nicotinamide metabolism; Pantothenate and CoA biosynthesis; Biotin metabolism; Lipoic acid metabolism; Folate biosynthesis; Terpenoid backbone biosynthesis; Nitrogen metabolism; Sulfur metabolism; Degradation of flavonoids; Biosynthesis of various plant secondary metabolites
